One subsystem of AGORA2 Staphylococcus aureus M1531, a genome-scale metabolic model of Staphylococcus aureus M1531, version 2.01: 3 reactions and 8 genes.

reaction | equation | compartment | EC | gene rule | PMID
Superoxide Dismutase | 2 H+ + 2 superoxide => Hydrogen peroxide + O2 | cytosol | 1.15.1.1 | (UEG_RS04070 or UEG_RS10620) or (UEG_RS04070 or UEG_RS10620) | -
hydrogen peroxide reductase (thioredoxin) | Hydrogen peroxide + Reduced thioredoxin => 2 H2O + Oxidized thioredoxin | cytosol | 1.11.1.7 | UEG_RS15485 or UEG_RS12610 or UEG_RS08620 or UEG_RS07455 or UEG_RS07425 | -
Hydrogen-Peroxide:Hydrogen-Peroxide Oxidoreductase Ec:1.11.1.6 | 2 Hydrogen peroxide => 2 H2O + O2 | cytosol | 1.11.1.6 | UEG_RS09575 | -

Subsystem: ROS detoxification